I48 (AGStecher/OMM12-Resource): luteolin triglucuronide degradation
Organism: Bacteroides caecimuris
4 reactions and 1 gene.

reaction | equation | compartment | EC | gene rule | PMID
rxn11513_c0: beta-D-glucuronoside glucuronosohydrolase | H2O + Luteolin 7-O-[beta-D-glucuronosyl-(1->2)-beta-D-glucuronide]-4'-O-beta-D- glucuronide -> Glucuronate + Luteolin 7-O-beta-D-diglucuronide | cytosol | 3.2.1.31 | QQR18171_1 | -
rxn11788_c0: SN38 glucuronide glucuronosohydrolase | H2O + SN-38G -> Glucuronate + SN-38 | cytosol | 3.2.1.31 | QQR18171_1 | -
rxn15725_c0: beta-D-glucuronoside glucuronosohydrolase | H2O + Luteolin 7-O-[beta-D-glucuronosyl-(1->2)-beta-D-glucuronide]-4'-O-beta-D- glucuronide -> Luteolin 7-O-beta-D-diglucuronide + beta-D-Glucuronic acid | cytosol | 3.2.1.31 | QQR18171_1 | -
rxn15727_c0: SN38 glucuronide glucuronosohydrolase | H2O + SN-38G -> SN-38 + beta-D-Glucuronic acid | cytosol | 3.2.1.31 | QQR18171_1 | -